One subsystem of iPSC_DA (opencobra/cobratoolbox), a genome-scale metabolic model of Homo sapiens: 208 reactions and 30 genes (part 1 of 2).

- H2O + Acetyl Coenzyme A + Acetoacetyl Coenzyme A => H+ + CoA + Hydroxymethylglutaryl Coenzyme A in the cytosol. Hydroxymethylglutaryl Coenzyme A Synthase (Ir), encoded by (HMGCS1) or (HMGCS1).
- ATP + (R)-Mevalonate => H+ + ADP + (R)-5-Phosphonatomevalonate in the peroxisome. Mevalonate Kinase (ATP) (EC 2.7.1.36), encoded by MVK.
- ATP + (R)-5-Phosphonatomevalonate => ADP + (R)-5-Diphosphomevalonate in the peroxisome. Phosphomevalonate Kinase (EC 2.7.4.2), encoded by PMVK.
- ATP + (R)-5-Diphosphomevalonate => ADP + CO2 + Isopentenyl Diphosphate + Orthophosphate in the peroxisome. Diphosphomevalonate Decarboxylase (EC 4.1.1.33), encoded by MVD.
- Dimethylallyl Diphosphate + Isopentenyl Diphosphate => Diphosphate + Geranyl Diphosphate in the peroxisome. Dimethylallyltranstransferase (EC 2.5.1.1), encoded by FDPS.
- Isopentenyl Diphosphate + Geranyl Diphosphate => Diphosphate + Farnesyl Diphosphate in the peroxisome. Geranyltranstransferase (EC 2.5.1.10), encoded by FDPS.
- Isopentenyl Diphosphate <=> Dimethylallyl Diphosphate in the peroxisome. Isopentenyl-Diphosphate D-Isomerase (EC 5.3.3.2), encoded by (IDI1) or (IDI2).
- 2 Farnesyl Diphosphate <=> Diphosphate + Presqualene Diphosphate in the endoplasmic reticulum. Farnesyl-Diphosphate:Farnesyl-Diphosphate Farnesyltransferase, encoded by FDFT1.
- H+ + NADPH + Presqualene Diphosphate <=> NADP+ + Diphosphate + Squalene in the endoplasmic reticulum. Presqualene Diphosphate:Farnesyl-Diphosphate Farnesyltransferase, encoded by FDFT1.
- Oxygen + H+ + NADPH + Squalene => H2O + NADP+ + Squalene 2,3-Epoxide in the endoplasmic reticulum. Squalene Epoxidase, Endoplasmic Reticular (NADP) (EC 1.14.13.132, 1.14.14.17, 1.14.99.7), encoded by SQLE.
- Squalene 2,3-Epoxide => Lanosterol in the endoplasmic reticulum. Lanosterol Synthase (EC 5.4.99.7), encoded by LSS.
- NADP+ + 5Alpha-Cholest-7-En-3Beta-Ol <=> H+ + NADPH + 5Alpha-Cholesta-7,24-Dien-3Beta-Ol in the endoplasmic reticulum. Lanosterol D24-Reductase (EC 1.3.1.72), encoded by DHCR24.
- Oxygen + H+ + NADPH + 5Alpha-Cholesta-7,24-Dien-3Beta-Ol => 2 H2O + NADP+ + Cholesta-5,7,24-Trien-3Beta-Ol in the endoplasmic reticulum. Lathosterol Oxidase, encoded by SC5D.
- H+ + NADPH + Cholesta-5,7,24-Trien-3Beta-Ol => NADP+ + Desmosterol in the endoplasmic reticulum. 7-Dehydrocholesterol Reductase (EC 1.3.1.21), encoded by DHCR7.
- CO2 + 3 24,25-Dihydrolanosterol <=> 2 H2O + 3 4,4-Dimethylcholesta-8(9),14-Dien-3Beta-Ol + 4 One Carbon Unit in the cytosol. RE3180C, no gene assigned.
- H+ + NADPH + 4,4-Dimethylcholesta-8(9),14-Dien-3Beta-Ol <=> NADP+ + 4,4-Dimethylcholesta-8(9)-En-3Beta-Ol in the cytosol. Delta14-Sterol Reductase, encoded by TM7SF2.
- H2O + 1-Gamma-Linolenoyl-Cholesterol, Cholesterol-Ester (18:3, Delta 6, 9, 12) => H+ + Cholesterol + Gamma-Linolenate in the lysosome. Hydrolysis of 1-Gamma-Linolenoyl-Cholesterol, Cholesterol-Ester (18:3, Delta 6, 9, 12), encoded by LIPA or CEL.
- H2O + 1-Linoleoyl-Cholesterol, Cholesterol-Ester (18:2, Delta 9, 12) => H+ + Cholesterol + Linoleate in the lysosome. Hydrolysis of 1-Linoleoyl-Cholesterol, Cholesterol-Ester (18:2, Delta 9, 12), encoded by LIPA or CEL.
- H2O + 1-Vaccenoyl-Cholesterol, Cholesterol-Ester (18:1, Delta 11) => H+ + Cholesterol + Vaccenic Acid in the lysosome. Hydrolysis of 1-Vaccenoyl-Cholesterol, Cholesterol-Ester (18:1, Delta 11), encoded by LIPA or CEL.
- H2O + 1-Timnodnoyl-Cholesterol, Cholesterol-Ester (20:5, Delta 5,8,11,14,17) => H+ + Cholesterol + Timnodonic Acid C20:5, N-3 in the lysosome. Hydrolysis of 1-Timnodnoyl-Cholesterol, Cholesterol-Ester (20:5, Delta 5, 8, 11, 14, 17), encoded by LIPA or CEL.
- H2O + Cholesteryl Arachidonate, Cholesterol-Ester (20:4, Delta 5,8,11,14) => H+ + Cholesterol + Arachidonate in the lysosome. Hydrolysis of Cholesteryl Arachidonate, Cholesterol-Ester (20:4, Delta 5, 8, 11, 14), encoded by LIPA or CEL.
- H2O + Cholesteryl Docosahexanoate, Cholesterol-Ester (22:6, Delta 4,7,10,13,16,19) => H+ + Cholesterol + Cervonic Acid, C22:6 N-3 in the lysosome. Hydrolysis of Cholesteryl Docosahexanoate, Cholesterol-Ester (22:6, Delta 4, 7, 10, 13, 16, 19), encoded by LIPA or CEL.
- Isopentenyl Diphosphate + Dimethylallyl Diphosphate => Diphosphate + Geranyl Diphosphate in the cytosol. Dimethylallyltranstransferase (EC 2.5.1.1), encoded by GGPS1.
- Isopentenyl Diphosphate + Geranyl Diphosphate => Diphosphate + Farnesyl Diphosphate in the cytosol. Geranyltranstransferase (EC 2.5.1.10), encoded by GGPS1.
- Diphosphate + Presqualene Diphosphate <=> 2 Farnesyl Diphosphate in the cytosol. Farnesyl-Diphosphate:Farnesyl-Diphosphate Farnesyltransferase, encoded by FDFT1.
- Oxygen + H+ + NADPH + 24,25-Dihydrolanosterol => H2O + NADP+ + 4,4-Dimethyl-14Alpha-Hydroxymethyl-5Alpha-Cholest-8-En-3Beta-Ol in the cytosol. Sterol 14Alpha-Demethylase, encoded by CYP51A1.
- Oxygen + H+ + NADPH + 4,4-Dimethyl-14Alpha-Hydroxymethyl-5Alpha-Cholest-8-En-3Beta-Ol => 2 H2O + NADP+ + 4,4-Dimethyl-14Alpha-Formyl-5Alpha-Cholest-8-En-3Beta-Ol in the cytosol. Sterol 14Alpha-Demethylase, encoded by CYP51A1.
- Oxygen + NADPH + 4,4-Dimethyl-14Alpha-Formyl-5Alpha-Cholest-8-En-3Beta-Ol => H2O + NADP+ + Formate + 4,4-Dimethyl-5Alpha-Cholesta-8,14-Dien-3Beta-Ol in the cytosol. Sterol 14Alpha-Demethylase, encoded by CYP51A1.
- H+ + NADPH + 4,4-Dimethyl-5Alpha-Cholesta-8,14-Dien-3Beta-Ol => NADP+ + 4,4-Dimethylcholesta-8(9)-En-3Beta-Ol in the cytosol. Delta14-Sterol Reductase, encoded by LBR or TM7SF2.
- Oxygen + H+ + NADH + 5Alpha-Cholest-7-En-3Beta-Ol => 2 H2O + NAD+ + Cholesta-5,7-Dien-3Beta-Ol in the cytosol. HMR 1557, encoded by SC5D.
- H+ + NADPH + Cholesta-5,7-Dien-3Beta-Ol => NADP+ + Cholesterol in the cytosol. Cholesterol:NADP+ Delta7-Oxidoreductase, encoded by DHCR7.
- Cholesterol Ester => 0.138 Cholest-5-En-3Beta-Yl Hexadecanoate + 0.0132 Cholest-5-En-3Beta-Yl Octadecanoate + 0.1958 Cholest-5-En-3B-Yl (9Z-Octadecenoate) + 0.5254 Cholest-5-En-3Beta-Yl (9Z,12Z-Octadecadienoate) + 0.0518 Cholest-5-En-3Beta-Yl (5Z,8Z,11Z,14Z-Eicosatetraenoate) + 0.0001 Cholest-5-En-3Beta-Yl (9Z-Hexadecenoate) + 0.0061 Cholest-5-En-3Beta-Yl (9Z,12Z,15Z-Octadecatrienoate) + 0.0001 Cholesterol-Ester-Gamma-Lin + 0.0001 Cholesterol-Ester-10,13,16,19-Docosa + 0.0001 Cholesterol-Ester-10,13,16-Docosa + 0.0001 Cholest-5-En-3B-Yl (9Z-Heptadecenoate) + 0.0001 Cholesterol-Ester-11,14,17-Eico + 0.0001 Cholest-5-En-3Beta-Yl (11Z,14Z-Eicosadienoate) + 0.0001 Cholesterol-Ester-11-Docose + 0.0001 Cholest-5-En-3Beta-Yl (11Z-Eicosenoate) + 0.0001 Cholesterol-Ester-12,15,18,21-Tetracosa + 0.0001 Cholesterol-Ester-13,16,19-Doco + 0.0001 Cholest-5-En-3Beta-Yl (13Z,16Z-Docosadienoate) + 0.0001 Cholest-5-En-3B-Yl (13Z-Docosenoate) + 0.0001 Cholesterol-Ester-13-Eicose + 0.0001 Cholesterol-Ester-13-Octade + 0.0001 Cholest-5-En-3Beta-Yl (15Z-Tetracosenoate) + 0.0041 Cholest-5-En-3Beta-Yl (4Z,7Z,10Z,13Z,16Z,19Z-Docosahexaenoate) + 0.0001 Cholesterol-Ester-4,7,10,13,16-Docosa + 0.0071 Cholest-5-En-3Beta-Yl (5Z,8Z,11Z,14Z,17Z-Eicosapentaenoate) + 0.0001 Cholesterol-Ester-5,8,11-Eico + 0.0001 Cholesterol-Ester-5-Tetra + 0.0001 Cholesterol-Ester-6,9,12,15,18,21-Tetra + 0.0001 Cholesterol-Ester-6,9,12,15,18-Tetraco + 0.0001 Cholesterol-Ester-6,9,12,15-Octa + 0.0001 Cholesterol-Ester-6,9-Octa + 0.0001 Cholest-5-En-3Beta-Yl (7Z,10Z,13Z,16Z,19Z-Docosapentaenoate) + 0.0001 Cholest-5-En-3Beta-Yl (7Z,10Z,13Z,16Z-Docosatetraenoate) + 0.0406 Cholesterol-Ester-7-Hexa + 0.0001 Cholesterol-Ester-7-Octade + 0.0001 Cholesterol-Ester-7-Tetrade + 0.0001 Cholesterol-Ester-8,11,14,17-Eico + 0.0001 Cholesterol-Ester-8,11-Eico + 0.0001 Cholesterol-Ester-9,12,15,18,21-Tetra + 0.0001 Cholesterol-Ester-9,12,15,18-Tetraco + 0.0001 Cholesterol-Ester-9-Eicose + 0.0001 Cholesterol-Ester-9-Heptade + 0.0001 Cholesterol-Ester-9-Octa + 0.0001 Cholest-5-En-3B-Yl (9Z-Tetradecenoate) + 0.0001 Cholesterol-Ester-Cis-Vac + 0.005 Cholest-5-En-3Beta-Yl (8Z,11Z,14Z-Eicosatrienoate) + 0.0001 Cholest-5-En-3Beta-Yl Docosanoate + 0.0001 Cholest-5-En-3Beta-Yl Eicosanoate + 0.0001 Cholesterol-Ester-Heneico + 0.0001 Cholest-5-En-3B-Yl (Heptadecanoate) + 0.0001 Cholesterol-Ester-Hexacosa + 0.0001 Cholesterol-Ester-Hexecose + 0.0001 Cholest-5-En-3Beta-Yl Dodecanoate + 0.0081 Cholest-5-En-3Beta-Yl Tetradecanoate + 0.0001 Cholest-5-En-3Beta-Yl Nonadecanoate + 0.0001 Cholest-5-En-3B-Yl (Pentadecanoate) + 0.0001 Cholesterol-Ester-Tetraco + 0.0001 Cholesterol-Ester-Trico + 0.0001 Cholesterol-Ester-Tridec in the lysosome. HMR_3537, no gene assigned.
- H2O + Cholest-5-En-3Beta-Yl (9Z-Hexadecenoate) => Cholesterol + Hexadecenoate (N-C16:1) in the lysosome. Steryl-Ester Acylhydrolase, encoded by LIPA or CEL.
- H2O + Cholest-5-En-3Beta-Yl Octadecanoate => Cholesterol + Octadecanoate (N-C18:0) in the lysosome. Steryl-Ester Acylhydrolase, encoded by LIPA or CEL.
- H2O + Cholest-5-En-3Beta-Yl (9Z,12Z,15Z-Octadecatrienoate) => Cholesterol + Alpha-Linolenate in the lysosome. Steryl-Ester Acylhydrolase, encoded by LIPA or CEL.
- H2O + Cholesterol-Ester-Gamma-Lin => Cholesterol + Gamma-Linolenate in the lysosome. Steryl-Ester Acylhydrolase, encoded by LIPA or CEL.
- H2O + Cholesterol-Ester-10,13,16,19-Docosa => Cholesterol + 10Z,13Z,16Z,19Z-Docosatetraenoic Acid in the lysosome. Steryl-Ester Acylhydrolase, encoded by LIPA or CEL.
- H2O + Cholesterol-Ester-10,13,16-Docosa => Cholesterol + 10Z,13Z,16Z-Docosatriynoic Acid in the lysosome. Steryl-Ester Acylhydrolase, encoded by LIPA or CEL.
- H2O + Cholest-5-En-3B-Yl (9Z-Heptadecenoate) => Cholesterol + 10Z-Heptadecenoic Acid in the lysosome. Steryl-Ester Acylhydrolase, encoded by LIPA or CEL.
- H2O + Cholesterol-Ester-11,14,17-Eico => Cholesterol + 11Z,14Z,17Z-Eicosatrienoic Acid in the lysosome. Steryl-Ester Acylhydrolase, encoded by LIPA or CEL.
- H2O + Cholest-5-En-3Beta-Yl (11Z,14Z-Eicosadienoate) => Cholesterol + 11Z,14Z-Eicosadienoic Acid in the lysosome. Steryl-Ester Acylhydrolase, encoded by LIPA or CEL.
- H2O + Cholesterol-Ester-11-Docose => Cholesterol + 11Z-Docosenoic Acid in the lysosome. Steryl-Ester Acylhydrolase, encoded by LIPA or CEL.
- H2O + Cholest-5-En-3Beta-Yl (11Z-Eicosenoate) => H+ + Cholesterol + 11-Cis-Eicosenoate in the lysosome. Steryl-Ester Acylhydrolase, encoded by LIPA or CEL.
- H2O + Cholesterol-Ester-12,15,18,21-Tetracosa => Cholesterol + 12Z,15Z,18Z,21Z-Tetracosatetraenoic Acid in the lysosome. Steryl-Ester Acylhydrolase, encoded by LIPA or CEL.
- H2O + Cholesterol-Ester-13,16,19-Doco => Cholesterol + 13Z,16Z,19Z-Docosatrienoic Acid in the lysosome. Steryl-Ester Acylhydrolase, encoded by LIPA or CEL.
- H2O + Cholest-5-En-3Beta-Yl (13Z,16Z-Docosadienoate) => Cholesterol + 13Z,16Z-Docosadienoic Acid in the lysosome. Steryl-Ester Acylhydrolase, encoded by LIPA or CEL.
- H2O + Cholest-5-En-3B-Yl (13Z-Docosenoate) => H+ + Cholesterol + 13-Docosenoate in the lysosome. Steryl-Ester Acylhydrolase, encoded by LIPA or CEL.
- H2O + Cholesterol-Ester-13-Eicose => Cholesterol + 13Z-Eicosenoic Acid in the lysosome. Steryl-Ester Acylhydrolase, encoded by LIPA or CEL.
- H2O + Cholesterol-Ester-13-Octade => Cholesterol + 13Z-Octadecenoic Acid in the lysosome. Steryl-Ester Acylhydrolase, encoded by LIPA or CEL.
- H2O + Cholest-5-En-3Beta-Yl (15Z-Tetracosenoate) => H+ + Cholesterol + Nervonic Acid in the lysosome. Steryl-Ester Acylhydrolase, encoded by LIPA or CEL.
- H2O + Cholest-5-En-3Beta-Yl (4Z,7Z,10Z,13Z,16Z,19Z-Docosahexaenoate) => H+ + Cholesterol + Cervonic Acid, C22:6 N-3 in the lysosome. Steryl-Ester Acylhydrolase, encoded by LIPA or CEL.
- H2O + Cholesterol-Ester-4,7,10,13,16-Docosa => H+ + Cholesterol + (4Z,7Z,10Z,13Z,16Z)-Docosa-4,7,10,13,16-Pentaenoic Acid in the lysosome. Steryl-Ester Acylhydrolase, encoded by LIPA or CEL.
- H2O + Cholest-5-En-3Beta-Yl (5Z,8Z,11Z,14Z,17Z-Eicosapentaenoate) => H+ + Cholesterol + Timnodonic Acid C20:5, N-3 in the lysosome. Steryl-Ester Acylhydrolase, encoded by LIPA or CEL.
- H2O + Cholesterol-Ester-5,8,11-Eico => Cholesterol + 5Z,8Z,11Z-Eicosatrienoic Acid in the lysosome. Steryl-Ester Acylhydrolase, encoded by LIPA or CEL.
- H2O + Cholesterol-Ester-5-Tetra => Cholesterol + 5Z-Tetradecenoic Acid in the lysosome. Steryl-Ester Acylhydrolase, encoded by LIPA or CEL.
- H2O + Cholesterol-Ester-6,9,12,15,18,21-Tetra => H+ + Cholesterol + 6Z,9Z,12Z,15Z,18Z,21Z-Tetracosahexaenoic Acid in the lysosome. Steryl-Ester Acylhydrolase, encoded by LIPA or CEL.
- H2O + Cholesterol-Ester-6,9,12,15,18-Tetraco => H+ + Cholesterol + 6Z,9Z,12Z,15Z,18Z-Tetracosapentaenoic Acid in the lysosome. Steryl-Ester Acylhydrolase, encoded by LIPA or CEL.
- H2O + Cholesterol-Ester-6,9,12,15-Octa => H+ + Cholesterol + Stearidonic Acid C18:4, N-3 in the lysosome. Steryl-Ester Acylhydrolase, encoded by LIPA or CEL.
- H2O + Cholesterol-Ester-6,9-Octa => H+ + Cholesterol + Linoelaidic Acid (All Trans C18:2) in the lysosome. Steryl-Ester Acylhydrolase, encoded by LIPA or CEL.
- H2O + Cholest-5-En-3Beta-Yl (7Z,10Z,13Z,16Z,19Z-Docosapentaenoate) => H+ + Cholesterol + Docosapentaenoic Acid in the lysosome. Steryl-Ester Acylhydrolase, encoded by LIPA or CEL.
- H2O + Cholest-5-En-3Beta-Yl (7Z,10Z,13Z,16Z-Docosatetraenoate) => H+ + Cholesterol + Adrenic Acid in the lysosome. Steryl-Ester Acylhydrolase, encoded by LIPA or CEL.
- H2O + Cholesterol-Ester-7-Hexa => Cholesterol + 7Z-Hexadecenoic Acid in the lysosome. Steryl-Ester Acylhydrolase, encoded by LIPA or CEL.
- H2O + Cholesterol-Ester-7-Octade => Cholesterol + 7Z-Octadecenoic Acid in the lysosome. Steryl-Ester Acylhydrolase, encoded by LIPA or CEL.
- H2O + Cholesterol-Ester-7-Tetrade => Cholesterol + 7Z-Tetradecenoic Acid in the lysosome. Steryl-Ester Acylhydrolase, encoded by LIPA or CEL.
- H2O + Cholesterol-Ester-8,11,14,17-Eico => H+ + Cholesterol + Omega-3-Arachidonic Acid in the lysosome. Steryl-Ester Acylhydrolase, encoded by LIPA or CEL.
- H2O + Cholesterol-Ester-8,11-Eico => Cholesterol + 8Z,11Z-Eicosadienoic Acid in the lysosome. Steryl-Ester Acylhydrolase, encoded by LIPA or CEL.
- H2O + Cholesterol-Ester-9,12,15,18,21-Tetra => H+ + Cholesterol + 9Z,12Z,15Z,18Z,21Z-Tetracosapentaenoic Acid in the lysosome. Steryl-Ester Acylhydrolase, encoded by LIPA or CEL.
- H2O + Cholesterol-Ester-9,12,15,18-Tetraco => H+ + Cholesterol + 9Z,12Z,15Z,18Z-Tetracosatetraenoic Acid in the lysosome. Steryl-Ester Acylhydrolase, encoded by LIPA or CEL.
- H2O + Cholesterol-Ester-9-Eicose => Cholesterol + 9Z-Eicosenoic Acid in the lysosome. Steryl-Ester Acylhydrolase, encoded by LIPA or CEL.
- H2O + Cholesterol-Ester-9-Heptade => Cholesterol + 9Z-Heptadecenoic Acid in the lysosome. Steryl-Ester Acylhydrolase, encoded by LIPA or CEL.
- H2O + Cholesterol-Ester-9-Octa => H+ + Cholesterol + (9E)-Octadecenoic Acid in the lysosome. Steryl-Ester Acylhydrolase, encoded by LIPA or CEL.
- H2O + Cholest-5-En-3B-Yl (9Z-Tetradecenoate) => H+ + Cholesterol + 9E-Tetradecenoic Acid (N-C14:1) in the lysosome. Steryl-Ester Acylhydrolase, encoded by LIPA or CEL.
- H2O + Cholesterol-Ester-Cis-Vac => H+ + Cholesterol + Vaccenic Acid in the lysosome. Steryl-Ester Acylhydrolase, encoded by LIPA or CEL.
- H2O + Cholest-5-En-3Beta-Yl (8Z,11Z,14Z-Eicosatrienoate) => H+ + Cholesterol + Dihomo-Gamma-Linolenate in the lysosome. Steryl-Ester Acylhydrolase, encoded by LIPA or CEL.
- H2O + Cholest-5-En-3Beta-Yl Docosanoate => H+ + Cholesterol + Docosanoic Acid in the lysosome. Steryl-Ester Acylhydrolase, encoded by LIPA or CEL.
- H2O + Cholest-5-En-3Beta-Yl Eicosanoate => H+ + Cholesterol + Arachidic Acid in the lysosome. Steryl-Ester Acylhydrolase, encoded by LIPA or CEL.
- H2O + Cholesterol-Ester-Heneico => Cholesterol + Heneicosanoic Acid in the lysosome. Steryl-Ester Acylhydrolase, encoded by LIPA or CEL.
- H2O + Cholest-5-En-3B-Yl (Heptadecanoate) => H+ + Cholesterol + Margaric Acid in the lysosome. Steryl-Ester Acylhydrolase, encoded by LIPA or CEL.
- H2O + Cholesterol-Ester-Hexacosa => H+ + Cholesterol + Cerotic Acid in the lysosome. Steryl-Ester Acylhydrolase, encoded by LIPA or CEL.
- H2O + Cholesterol-Ester-Hexecose => Cholesterol + 17Z-Hexacosenoic Acid in the lysosome. Steryl-Ester Acylhydrolase, encoded by LIPA or CEL.
- H2O + Cholest-5-En-3Beta-Yl Dodecanoate => H+ + Cholesterol + Dodecanoic Acid in the lysosome. Steryl-Ester Acylhydrolase, encoded by LIPA or CEL.
- H2O + Cholest-5-En-3Beta-Yl Tetradecanoate => H+ + Cholesterol + Tetradecanoic Acid in the lysosome. Steryl-Ester Acylhydrolase, encoded by LIPA or CEL.
- Cholesterol Ester <=> 0.138 Cholest-5-En-3Beta-Yl Hexadecanoate + 0.0001 Cholest-5-En-3Beta-Yl (9Z-Hexadecenoate) + 0.0132 Cholest-5-En-3Beta-Yl Octadecanoate + 0.1958 Cholest-5-En-3B-Yl (9Z-Octadecenoate) + 0.5254 Cholest-5-En-3Beta-Yl (9Z,12Z-Octadecadienoate) + 0.0061 Cholest-5-En-3Beta-Yl (9Z,12Z,15Z-Octadecatrienoate) + 0.0001 Cholesterol-Ester-Gamma-Lin + 0.0518 Cholest-5-En-3Beta-Yl (5Z,8Z,11Z,14Z-Eicosatetraenoate) + 0.0001 Cholesterol-Ester-10,13,16,19-Docosa + 0.0001 Cholesterol-Ester-10,13,16-Docosa + 0.0001 Cholest-5-En-3B-Yl (9Z-Heptadecenoate) + 0.0001 Cholesterol-Ester-11,14,17-Eico + 0.0001 Cholest-5-En-3Beta-Yl (11Z,14Z-Eicosadienoate) + 0.0001 Cholesterol-Ester-11-Docose + 0.0001 Cholest-5-En-3Beta-Yl (11Z-Eicosenoate) + 0.0001 Cholesterol-Ester-12,15,18,21-Tetracosa + 0.0001 Cholesterol-Ester-13,16,19-Doco + 0.0001 Cholest-5-En-3Beta-Yl (13Z,16Z-Docosadienoate) + 0.0001 Cholest-5-En-3B-Yl (13Z-Docosenoate) + 0.0001 Cholesterol-Ester-13-Eicose + 0.0001 Cholesterol-Ester-13-Octade + 0.0001 Cholest-5-En-3Beta-Yl (15Z-Tetracosenoate) + 0.0041 Cholest-5-En-3Beta-Yl (4Z,7Z,10Z,13Z,16Z,19Z-Docosahexaenoate) + 0.0001 Cholesterol-Ester-4,7,10,13,16-Docosa + 0.0071 Cholest-5-En-3Beta-Yl (5Z,8Z,11Z,14Z,17Z-Eicosapentaenoate) + 0.0001 Cholesterol-Ester-5,8,11-Eico + 0.0001 Cholesterol-Ester-5-Tetra + 0.0001 Cholesterol-Ester-6,9,12,15,18,21-Tetra + 0.0001 Cholesterol-Ester-6,9,12,15,18-Tetraco + 0.0001 Cholesterol-Ester-6,9,12,15-Octa + 0.0001 Cholesterol-Ester-6,9-Octa + 0.0001 Cholest-5-En-3Beta-Yl (7Z,10Z,13Z,16Z,19Z-Docosapentaenoate) + 0.0001 Cholest-5-En-3Beta-Yl (7Z,10Z,13Z,16Z-Docosatetraenoate) + 0.0406 Cholesterol-Ester-7-Hexa + 0.0001 Cholesterol-Ester-7-Octade + 0.0001 Cholesterol-Ester-7-Tetrade + 0.0001 Cholesterol-Ester-8,11,14,17-Eico + 0.0001 Cholesterol-Ester-8,11-Eico + 0.0001 Cholesterol-Ester-9,12,15,18,21-Tetra + 0.0001 Cholesterol-Ester-9,12,15,18-Tetraco + 0.0001 Cholesterol-Ester-9-Eicose + 0.0001 Cholesterol-Ester-9-Heptade + 0.0001 Cholesterol-Ester-9-Octa + 0.0001 Cholest-5-En-3B-Yl (9Z-Tetradecenoate) + 0.0001 Cholesterol-Ester-Cis-Vac + 0.005 Cholest-5-En-3Beta-Yl (8Z,11Z,14Z-Eicosatrienoate) + 0.0001 Cholest-5-En-3Beta-Yl Docosanoate + 0.0001 Cholest-5-En-3Beta-Yl Eicosanoate + 0.0001 Cholesterol-Ester-Heneico + 0.0001 Cholest-5-En-3B-Yl (Heptadecanoate) + 0.0001 Cholesterol-Ester-Hexacosa + 0.0001 Cholesterol-Ester-Hexecose + 0.0001 Cholest-5-En-3Beta-Yl Dodecanoate + 0.0081 Cholest-5-En-3Beta-Yl Tetradecanoate + 0.0001 Cholest-5-En-3Beta-Yl Nonadecanoate + 0.0001 Cholest-5-En-3B-Yl (Pentadecanoate) + 0.0001 Cholesterol-Ester-Tetraco + 0.0001 Cholesterol-Ester-Trico + 0.0001 Cholesterol-Ester-Tridec in the endoplasmic reticulum. HMR_3622, no gene assigned.
- H2O + Cholest-5-En-3B-Yl (9Z-Heptadecenoate) => Cholesterol + 10Z-Heptadecenoic Acid in the endoplasmic reticulum. Steryl-Ester Acylhydrolase, encoded by LIPA or CEL.
- Cholesterol + Lauroyl Coenzyme A => CoA + Cholest-5-En-3Beta-Yl Dodecanoate in the endoplasmic reticulum. Acyl Coenzyme A:Cholesterol O-Acyltransferase, encoded by SOAT1 or SOAT2.
- H2O + Cholest-5-En-3Beta-Yl Dodecanoate => H+ + Cholesterol + Dodecanoic Acid in the endoplasmic reticulum. Steryl-Ester Acylhydrolase, encoded by LIPA or CEL.
- Cholesterol + Tridecanoyl Coenzyme A => CoA + Cholesterol-Ester-Tridec in the endoplasmic reticulum. Acyl Coenzyme A:Cholesterol O-Acyltransferase, encoded by SOAT1 or SOAT2.
- H2O + Cholesterol-Ester-Tridec => Cholesterol + Tridecanoic Acid in the endoplasmic reticulum. Steryl-Ester Acylhydrolase, encoded by LIPA or CEL.
- Cholesterol + Myristoyl Coenzyme A => CoA + Cholest-5-En-3Beta-Yl Tetradecanoate in the endoplasmic reticulum. Acyl Coenzyme A:Cholesterol O-Acyltransferase, encoded by SOAT1 or SOAT2.
- H2O + Cholest-5-En-3Beta-Yl Tetradecanoate => H+ + Cholesterol + Tetradecanoic Acid in the endoplasmic reticulum. Steryl-Ester Acylhydrolase, encoded by LIPA or CEL.
- Cholesterol + 9E-Tetradecenoyl Coenzyme A => CoA + Cholest-5-En-3B-Yl (9Z-Tetradecenoate) in the endoplasmic reticulum. Acyl Coenzyme A:Cholesterol O-Acyltransferase, encoded by SOAT1 or SOAT2.
- H2O + Cholest-5-En-3B-Yl (9Z-Tetradecenoate) => H+ + Cholesterol + 9E-Tetradecenoic Acid (N-C14:1) in the endoplasmic reticulum. Steryl-Ester Acylhydrolase, encoded by LIPA or CEL.
- Cholesterol + Cis-Myrist-7-Enoyl Coenzyme A => CoA + Cholesterol-Ester-7-Tetrade in the endoplasmic reticulum. Acyl Coenzyme A:Cholesterol O-Acyltransferase, encoded by SOAT1 or SOAT2.

Subsystem: Cholesterol metabolism